Purine and Pyrimidine Biosynthesis in an organism or community that the file does not name
Subsystem of iCTH665 (maranasgroup/iCTH669), a genome-scale metabolic model of an organism or community that the file does not name. It holds 17 reactions and 18 genes.
The model file names no subsystems; reactions are grouped by the subsystem or pathway that their identifiers have in BiGG, VMH, KEGG or MetaCyc, so a group may be only a fragment of its pathway.

reaction | equation | compartment | EC | gene rule | PMID
CTPS2: CTP synthase (glutamine) | ATP_c + L Glutamine c + H2O_c + UTP_c → ADP_c + CTP_c + L Glutamate c + 2 H plus c + Phosphate_c | cytosol | 6.3.4.2 | GenBank_CTP_synthase_Clo1313_2597 | -
IMPD: IMP dehydrogenase | H2O_c + inosine monophosphate (IMP) + NAD_c ⇌ H plus c + NADH_c + xanthosin 5-phosphate (XMP) | cytosol | 1.1.1.205 | GenBank_IMP_dehydrogenase_Clo1313_1542 | -
ADSL2r: Adenylosuccinate lyase | SAICAR_c ⇌ AICAR_c + Fumarate_c + H plus c | cytosol | 4.3.2.2 | GenBank_adenylosuccinate_lyase_Clo1313_1481 | -
AICART: Phosphoribosylaminoimidazolecarboxamide formyltransferase | 10 Formyltetrahydrofolate c + AICAR_c ⇌ FAICAR_c + Tetrahydrofolate_c | cytosol | 2.1.2.3 | GenBank_phosphoribosylaminoimidazolecarboxamide_formyltransferase/IMP_cyclohydrolase_Clo1313_1012 | -
IMPC: IMP cyclohydrolase | H2O_c + inosine monophosphate (IMP) ⇌ FAICAR_c | cytosol | 2.1.2.3, 3.5.4.10 | GenBank_phosphoribosylaminoimidazolecarboxamide_formyltransferase/IMP_cyclohydrolase_Clo1313_1012 | -
ADSL1r: Adenylsuccinate lyase | Adenylosuccinate_c ⇌ AMP_c + Fumarate_c | cytosol | 4.3.2.2 | GenBank_adenylosuccinate_lyase_Clo1313_1481 | -
AIRC3: Phosphoribosylaminoimidazole carboxylase (mutase rxn) | 5 phosphoribosyl 5 carboxyaminoimidazole c + H plus c → 5 Phosphoribosyl 4 carboxy 5 aminoimidazole c | cytosol | 5.4.99.18 | GenBank_phosphoribosylaminoimidazole_carboxylase,_catalytic_subunit_Clo1313_1008 | -
PRASCSi: Phosphoribosylaminoimidazolesuccinocarboxamide synthase | 5 Phosphoribosyl 4 carboxy 5 aminoimidazole c + L Aspartate c + ATP_c → SAICAR_c + ADP_c + H plus c + Phosphate_c | cytosol | 6.3.2.6 | GenBank_phosphoribosylaminoimidazole__succinocarboxamide_synthase_Clo1313_0426 or GenBank_imidazole_glycerol_phosphate_synthase,_glutamine_amidotransferase_subunit_Clo1313_0427 or GenBank_imidazoleglycerol_phosphate_synthase,_cyclase_subunit_Clo1313_0429 | -
OMPDC: Orotidine-5'-phosphate decarboxylase | H plus c + Orotidylic acid c → CO2_c + UMP_c | cytosol | 4.1.1.23 | GenBank_orotidine_5'__phosphate_decarboxylase_Clo1313_1266 | -
ORPT: Orotate phosphoribosyltransferase | H plus c + Orotidylic acid c + PPi_c ⇌ Orotate_c + 5-Phospho-alpha-D-ribose 1-diphosphate | cytosol | 2.4.2.10 | - | -
GLUPRT: Glutamine phosphoribosyldiphosphate amidotransferase | L Glutamine c + H2O_c + 5-Phospho-alpha-D-ribose 1-diphosphate → L Glutamate c + H plus c + PPi_c + 5 Phosphoribosylamine c | cytosol | 2.4.2.14 | GenBank_amidophosphoribosyltransferase_Clo1313_1009 | -
GMPS: GMP synthase | ATP_c + NH3_c + xanthosin 5-phosphate (XMP) → AMP_c + GMP_c + 2 H plus c + PPi_c | cytosol | 6.3.4.1, 6.3.5.2 | GenBank_GMP_synthase,_large_subunit_Clo1313_1846 | -
GMPS2: GMP synthase | ATP_c + L Glutamine c + H2O_c + xanthosin 5-phosphate (XMP) → AMP_c + L Glutamate c + GMP_c + 2 H plus c + PPi_c | cytosol | 6.3.5.2 | GenBank_GMP_synthase,_large_subunit_Clo1313_1846 | -
ASPCT: Aspartate carbamoyltransferase | L Aspartate c + Carbamoylphosphate_c → N Carbamoyl L aspartate c + H plus c + Phosphate_c | cytosol | 2.1.3.2 | GenBank_aspartate_carbamoyltransferase_Clo1313_1264 | -
GARFT: Phosphoribosylglycinamide formyltransferase | 10 Formyltetrahydrofolate c + GAR_c → N Formyl GAR c + H plus c + Tetrahydrofolate_c | cytosol | 2.1.2.2 | GenBank_phosphoribosylglycinamide_formyltransferase_Clo1313_1011 | -
PRFGS: Phosphoribosylformylglycinamidine synthase | ATP_c + N Formyl GAR c + L Glutamine c + H2O_c → ADP_c + 5 Phosphoribosylformylglycinamidine c + L Glutamate c + H plus c + Phosphate_c | cytosol | 6.3.5.3 | GenBank_phosphoribosylformylglycinamidine_synthase_Clo1313_1683 or GenBank_hypothetical_protein_Clo1313_2654 or GenBank_hypothetical_protein_Clo1313_0605 | -
PRAIS: Phosphoribosylaminoimidazole synthase | ATP_c + 5 Phosphoribosylformylglycinamidine c → ADP_c + AIR_c + H plus c + Phosphate_c | cytosol | 6.3.3.1 | GenBank_phosphoribosylformylglycinamidine_cyclo__ligase_Clo1313_1010 or GenBank_AIR_synthase_related_protein_domain_protein_Clo1313_1154 | -